Nitrobacter_winogradskyi_Nb-255_SEED_model (chaplenf/microBiome-v3.4): Phenylalanine metabolism
Organism: Nitrobacter winogradskyi
3 reactions and 4 genes.
The model file names no subsystems; reactions are grouped by the subsystem or pathway that their identifiers have in BiGG, VMH, KEGG or MetaCyc, so a group may be only a fragment of its pathway.

1. Succinyl-CoA:acetyl-CoA C-acyltransferase, EC 2.3.1.16
   Acetyl-CoA + Succinyl-CoA <=> CoA + 3-Oxoadipyl-CoA  (cytosol)
   Genes: peg.3003

2. (S)-3-hydroxyacyl-CoA:NAD+ oxidoreductase, EC 1.1.1.35
   NAD + (3S)-3-Hydroxyadipyl-CoA <=> NADH + H+ + 3-Oxoadipyl-CoA  (cytosol)
   Genes: (peg.3002) or (peg.990)

3. L-Phenylalanine:2-oxoglutarate aminotransferase, EC 2.6.1.1
   2-Oxoglutarate + L-Phenylalanine <=> L-Glutamate + Phenylpyruvate  (cytosol)
   Genes: peg.227